Path2Models BMID000000141678: Reactions with no subsystem (part 2 of 6)
Organism: Rhodopseudomonas palustris (strain DX-1)
800 reactions and 641 genes.

reaction | equation | compartment | EC | gene rule | PMID
MNXR22364_i | 2 H(+) + NADH(2-) + 3-oxo-24-ethyl-cholest-4-en-26-oate ⇌ 3-oxo-24-ethyl-26-al-cholest-4-ene + H2O + NAD(+) | intracellular | 1.2.1.- | - | -
MNXR22365_i | H(+) + NADH(2-) + 3-oxo-24-ethyl-26-al-cholest-4-ene ⇌ 3-oxo-24-ethyl-26-hydroxy-cholest-4-ene + NAD(+) | intracellular | 1.1.1.- | - | -
MNXR22366_i | H(+) + NADH(2-) + 3-oxo-24-ethyl-cholest-4-ene + dioxygen ⇌ 3-oxo-24-ethyl-26-hydroxy-cholest-4-ene + H2O + NAD(+) | intracellular | 1.14.13.- | - | -
MNXR22367_i | H(+) + NADH(2-) + 3-oxo-24-ethyl-cholest-5-ene ⇌ sitosterol + NAD(+) | intracellular | 1.1.1.145 | - | -
MNXR32040_i: (S)-3-methyl-2-oxopentanoate:NAD+ 2-oxidoreductase (CoA-methylbutanoylating) | CoA + (S)-3-methyl-2-oxovalerate + NAD(+) ⇌ NADH(2-) + CO(2) + 2-methylbutanoyl-CoA | intracellular | 1.2.1.-, 1.2.1.25 | MetaCyc_GHQR_460_MONOMER | -
MNXR36760_i | an oxidized electron-transfer flavoprotein + 2-methylbutanoyl-CoA ⇌ a reduced electron-transfer flavoprotein + 2-methylbut-2-enoyl-CoA | intracellular | 1.3.8.5 | - | -
MNXR20180_i | crotonoyl-CoA(4-) + a reduced electron-transfer flavoprotein ⇌ an oxidized electron-transfer flavoprotein + butanoyl-CoA | intracellular | 1.3.8.1 | - | -
MNXR61470_i | a reduced electron-transfer flavoprotein + L-glutamine residue ⇌ an ubiquinol + an oxidized electron-transfer flavoprotein | intracellular | 1.5.5.1 | MetaCyc_GHQR_1215_MONOMER or MetaCyc_GHQR_4839_MONOMER | -
MNXR63906_i | 4 H(+) + 2 H2O + 2 L-glutamine residue ⇌ 4 H(+) + 2 an ubiquinol + dioxygen | intracellular | 1.10.3.- | MetaCyc_GHQR_2465_MONOMER or MetaCyc_GHQR_2466_MONOMER or MetaCyc_GHQR_5043_MONOMER or MetaCyc_GHQR_5044_MONOMER | -
MNXR62587_i | 5 H(+) + 2 H2O + 2 L-glutamine residue ⇌ 5 H(+) + 2 an ubiquinol + dioxygen | intracellular | 1.10.3.10, 1.10.3.11 | MetaCyc_GHQR_2465_MONOMER or MetaCyc_GHQR_2466_MONOMER or MetaCyc_GHQR_5043_MONOMER or MetaCyc_GHQR_5044_MONOMER | -
MNXR61961_i | beta-D-glucose + L-glutamine residue ⇌ an ubiquinol + D-glucono-1,5-lactone | intracellular | 1.1.5.2 | - | -
MNXR21696_i | H(+) + an ubiquinol + S-adenosyl-L-homocysteine ⇌ S-adenosyl-L-methionine + a demethylated ubiquinol | intracellular | 2.1.1.64 | MetaCyc_GHQR_693_MONOMER | -
MNXR9218_i | 2 H(+) + S-adenosyl-L-homocysteine + cobalt-precorrin-6A ⇌ S-adenosyl-L-methionine + cobalt-precorrin-5B | intracellular | 2.1.1.195 | - | -
MNXR9226_i | H2O + cobalt-precorrin-5A ⇌ H(+) + cobalt-precorrin-5B + acetaldehyde | intracellular | 3.7.1.12 | - | -
MNXR1047_i | 2 H2O + acetaldehyde ⇌ hydrogen peroxide + ethanol | intracellular | 1.11.1.6 | MetaCyc_GHQR_195_MONOMER or MetaCyc_GHQR_800_MONOMER or MetaCyc_GHQR_4148_MONOMER | -
MNXR23435_i | ethanol + phosphate ⇌ ethyl phosphate(2-) + H2O | intracellular | 3.1.3.1 | MetaCyc_GHQR_232_MONOMER or MetaCyc_GHQR_4775_MONOMER | -
MNXR19333_i | nitroethane + dioxygen ⇌ nitrite + acetaldehyde + MNXM9214_i | intracellular | 1.13.12.16 | MetaCyc_GHQR_1709_MONOMER or MetaCyc_GHQR_2344_MONOMER or MetaCyc_GHQR_3606_MONOMER or MetaCyc_GHQR_4943_MONOMER | -
MNXR61976_i | H2O + 2 ferricytochrome c + hydroxylamine ⇌ 5 H(+) + nitrite + 2 a reduced c-type cytochrome | intracellular | 1.7.2.- | - | -
MNXR62050_i | H2O + 2 ferricytochrome c + dinitrogen oxide ⇌ 2 H(+) + 2 a reduced c-type cytochrome + 2 nitric oxide | intracellular | 1.7.2.5 | MetaCyc_GHQR_4113_MONOMER or MetaCyc_GHQR_4112_MONOMER | -
MNXR61915_i | 2 H2O + 2 ferricytochrome c ⇌ 2 a reduced c-type cytochrome + hydrogen peroxide | intracellular | 1.11.1.5 | MetaCyc_GHQR_2785_MONOMER | -
MNXR64192_i | H2O + 2 ferricytochrome c + HSO(3)(-) ⇌ 2 a reduced c-type cytochrome + sulfate | intracellular | 1.8.2.1 | MetaCyc_GHQR_3185_MONOMER | -
MNXR61999_i | (S)-lactate + 2 ferricytochrome c ⇌ 2 a reduced c-type cytochrome + pyruvate | intracellular | 1.1.2.3 | MetaCyc_GHQR_1602_MONOMER or MetaCyc_GHQR_4586_MONOMER | -
MNXR63083_i | 3 H(+) + a reduced c-type cytochrome + nitric oxide ⇌ ferricytochrome c + hydroxylamine | intracellular | 1.7.2.- | - | -
MNXR61449_i | 2 a reduced c-type cytochrome + L-glutamine residue ⇌ an ubiquinol + 2 ferricytochrome c | intracellular | 1.10.2.2 | MetaCyc_GHQR_1190_MONOMER or MetaCyc_GHQR_1378_MONOMER | -
MNXR64189_i | succinate(2-) + L-glutamine residue ⇌ an ubiquinol + fumarate(2-) | intracellular | 1.3.5.1 | MetaCyc_GHQR_424_MONOMER or MetaCyc_GHQR_426_MONOMER or MetaCyc_GHQR_427_MONOMER | -
MNXR63900_i | L-glutamine residue + sn-glycerol 3-phosphate(2-) ⇌ an ubiquinol + glycerone phosphate | intracellular | 1.1.5.3 | MetaCyc_GHQR_4680_MONOMER | -
MNXR63940_i | nitrite + H2O + L-glutamine residue ⇌ an ubiquinol + nitrate | intracellular | 1.7.99.4 | MetaCyc_GHQR_4501_MONOMER | -
MNXR62045_i | 5 H(+) + NADH(2-) + L-glutamine residue ⇌ 4 H(+) + an ubiquinol + NAD(+) | intracellular | 1.6.5.3 | MetaCyc_GHQR_497_MONOMER or MetaCyc_GHQR_792_MONOMER or MetaCyc_GHQR_2444_MONOMER or MetaCyc_GHQR_2585_MONOMER or MetaCyc_GHQR_2596_MONOMER or MetaCyc_GHQR_2597_MONOMER or MetaCyc_GHQR_2599_MONOMER or MetaCyc_GHQR_2600_MONOMER or MetaCyc_GHQR_2748_MONOMER or MetaCyc_GHQR_3248_MONOMER or MetaCyc_GHQR_4523_MONOMER or MetaCyc_GHQR_4524_MONOMER or MetaCyc_GHQR_4525_MONOMER or MetaCyc_GHQR_4526_MONOMER or MetaCyc_GHQR_4531_MONOMER or MetaCyc_GHQR_4532_MONOMER or MetaCyc_GHQR_4534_MONOMER | -
MNXR63912_i | H(+) + NADH(2-) + L-glutamine residue ⇌ an ubiquinol + NAD(+) | intracellular | 1.6.5.3, 1.6.5.9 | MetaCyc_GHQR_2444_MONOMER or MetaCyc_GHQR_2597_MONOMER or MetaCyc_GHQR_2748_MONOMER or MetaCyc_GHQR_3248_MONOMER or MetaCyc_GHQR_4525_MONOMER or MetaCyc_GHQR_4532_MONOMER | -
MNXR63948_i | (S)-dihydroorotate + L-glutamine residue ⇌ an ubiquinol + orotate | intracellular | 1.3.5.2, 1.3.99.11 | MetaCyc_GHQR_969_MONOMER | -
MNXR61443_i | H(+) + NADH(2-) + 2-methylacetoacetyl-CoA(4-) ⇌ 2-methyl-3-hydroxybutyryl-CoA + NAD(+) | intracellular | 1.1.1.178 | MetaCyc_GHQR_3647_MONOMER | -
MNXR64201_i | H2O + 2-methylbut-2-enoyl-CoA ⇌ 2-methyl-3-hydroxybutyryl-CoA | intracellular | 4.2.1.17 | MetaCyc_GHQR_142_MONOMER or MetaCyc_GHQR_144_MONOMER or MetaCyc_GHQR_224_MONOMER or MetaCyc_GHQR_259_MONOMER or MetaCyc_GHQR_1138_MONOMER or MetaCyc_GHQR_1563_MONOMER or MetaCyc_GHQR_1945_MONOMER or MetaCyc_GHQR_1952_MONOMER or MetaCyc_GHQR_1955_MONOMER or MetaCyc_GHQR_2161_MONOMER or MetaCyc_GHQR_2734_MONOMER or MetaCyc_GHQR_2772_MONOMER or MetaCyc_GHQR_3424_MONOMER or MetaCyc_GHQR_3758_MONOMER or MetaCyc_GHQR_3791_MONOMER or MetaCyc_GHQR_3811_MONOMER or MetaCyc_GHQR_3815_MONOMER or MetaCyc_GHQR_3818_MONOMER or MetaCyc_GHQR_3856_MONOMER or MetaCyc_GHQR_3863_MONOMER or MetaCyc_GHQR_4184_MONOMER or MetaCyc_GHQR_4259_MONOMER or MetaCyc_GHQR_4587_MONOMER or MetaCyc_GHQR_4605_MONOMER | -
MNXR37261_i | H2O + NAD(+) + precorrin-3B ⇌ H(+) + NADH(2-) + precorrin-3A(7-) + dioxygen | intracellular | 1.14.13.83 | MetaCyc_GHQR_1655_MONOMER or MetaCyc_GHQR_3465_MONOMER | -
MNXR21503_i | H(+) + NADH(2-) + 3-dehydrocholate ⇌ isocholate + NAD(+) | intracellular | - | - | -
MNXR21502_i | H(+) + NADH(2-) + 3-dehydrocholate ⇌ cholate + NAD(+) | intracellular | 1.1.1.- | - | -
MNXR7088_i: 3alpha,7alpha,12alpha-trihydroxy-5beta-cholanate:NADP+ 12-oxidoreductase | H(+) + 3alpha,7alpha-dihydroxy-12-oxo-5beta-cholanate + NADPH ⇌ cholate + NADP(+) | intracellular | 1.1.1.176 | - | -
MNXR6858_i: 3alpha,7alpha,12alpha-Trihydroxy-5beta-cholanate:NAD+ 7-oxidoreductase | H(+) + NADH(2-) + 3alpha,12alpha-dihydroxy-7-oxo-5beta-cholanate ⇌ cholate + NAD(+) | intracellular | 1.1.1.159 | MetaCyc_GHQR_1653_MONOMER | -
MNXR3956_i: 3-methyl-2-oxobutanoate:NAD+ oxidoreductase (CoA-mehtylpropanoylating) | CoA + 3-methyl-2-oxobutanoate + NAD(+) ⇌ NADH(2-) + CO(2) + isobutyryl-CoA | intracellular | 1.2.1.25 | MetaCyc_GHQR_2671_MONOMER | -
MNXR8401_i: 3-(indol-3-yl)pyruvate:ferredoxin oxidoreductase (decarboxylating,CoA-indole-acetylating) | CO(2) + reduced ferredoxin + indol-3-ylacetyl-CoA(4-) ⇌ CoA + oxidized ferredoxin + 3-(indol-3-yl)pyruvate | intracellular | 1.2.7.8 | MetaCyc_GHQR_4266_MONOMER | -
MNXR61480_i | CO(2) + 2 reduced ferredoxin + succinyl-CoA ⇌ CoA + 2 oxidized ferredoxin + 2-oxoglutarate | intracellular | 1.2.7.3 | - | -
MNXR33700_i: dTDP-4-amino-4,6-dideoxy-D-galactose:2-oxoglutarate aminotransferase | dTDP-4-amino-4,6-dideoxy-D-galactose + 2-oxoglutarate ⇌ dTDP-4-dehydro-6-deoxy-alpha-D-glucose + L-glutamate | intracellular | 2.6.1.-, 2.6.1.59 | - | -
MNXR61343_i: L-glutamate:ferredoxin oxidoreductase (deaminating) | 3 H(+) + NH4(+) + 2 reduced ferredoxin + 2-oxoglutarate ⇌ 2 oxidized ferredoxin + H2O + L-glutamate | intracellular | 1.4.7.1 | MetaCyc_GHQR_740_MONOMER or MetaCyc_GHQR_1067_MONOMER or MetaCyc_GHQR_1066_MONOMER | -
MNXR57132_i | H(+) + CO(2) + reduced ferredoxin ⇌ oxidized ferredoxin + H2O + carbon monoxide | intracellular | 1.2.7.4 | MetaCyc_GHQR_1554_MONOMER | -
MNXR61977_i | 2 H(+) + 3 AH2 + heme b + 3 dioxygen ⇌ Fe(2+) + 3 H2O + biliverdin(2-) + carbon monoxide + 3 an oxidized electron acceptor | intracellular | 1.14.99.3 | MetaCyc_GHQR_4029_MONOMER | -
MNXR61462_i | 2 H(+) + 2 ferrocytochrome b-561 + CO(2) ⇌ 2 ferricytochrome b-561 + H2O + carbon monoxide | intracellular | 1.2.2.4 | MetaCyc_GHQR_1554_MONOMER | -
MNXR61853_i | CoA + a [methyl-Co(III) corrinoid Fe-S protein] + carbon monoxide ⇌ acetyl-CoA(4-) + a [Co(I) corrinoid Fe-S protein] | intracellular | 2.3.1.169 | - | -
MNXR20546_i | 5-methyltetrahydrofolate(2-) + a [Co(I) corrinoid Fe-S protein] ⇌ (6S)-5,6,7,8-tetrahydrofolate + a [methyl-Co(III) corrinoid Fe-S protein] | intracellular | 2.1.1.258 | - | -
MNXR62026_i | (6S)-5,6,7,8-tetrahydrofolate + N-formylmethionyl-tRNA(fMet) ⇌ 10-formyltetrahydrofolate(2-) + L-methionyl-tRNA(fMet) | intracellular | 2.1.2.9 | MetaCyc_GHQR_713_MONOMER | -
MNXR61490_i | H(+) + a tRNA containing 5-methyluridine54 + (6S)-5,6,7,8-tetrahydrofolate + FAD ⇌ (6R)-5,10-methylenetetrahydrofolate + FADH2 + a tRNA uridine54 | intracellular | 2.1.1.74 | MetaCyc_GHQR_2707_MONOMER | -
MNXR20390_i | a [glycine-cleavage complex H protein] N6-aminomethyldihydrolipoyl-L-lysine + (6S)-5,6,7,8-tetrahydrofolate ⇌ a [glycine-cleavage complex H protein] N6-dihydrolipoyl-L-lysine + NH4(+) + (6R)-5,10-methylenetetrahydrofolate | intracellular | 2.1.2.10 | MetaCyc_GHQR_1516_MONOMER | -
MNXR23378_i | H(+) + NADH(2-) + a [glycine-cleavage complex H protein] N6-lipoyl-L-lysine ⇌ a [glycine-cleavage complex H protein] N6-dihydrolipoyl-L-lysine + NAD(+) | intracellular | 1.8.1.4 | MetaCyc_GHQR_460_MONOMER or MetaCyc_GHQR_2674_MONOMER | -
RXN-13872 | NAD(+) ⇌ cyclic ADP-ribose: C15H20N5O13P2 + nicotinamide | intracellular | - | - | -
MNXR11688_i | H2O + 3-cyanopyridine ⇌ nicotinamide | intracellular | 4.2.1.84 | MetaCyc_GHQR_2732_MONOMER or MetaCyc_GHQR_2733_MONOMER | -
MNXR61625_i | CoA + 2-oxoglutarate + NAD(+) ⇌ NADH(2-) + CO(2) + succinyl-CoA | intracellular | - | MetaCyc_GHQR_456_MONOMER | -
MNXR61980_i | CoA + O-succinyl-L-homoserinate(1-) ⇌ L-homoserine zwitterion + succinyl-CoA | intracellular | 2.3.1.46 | MetaCyc_GHQR_4834_MONOMER | -
MNXR63636_i | H(+) + NADPH + succinyl-CoA ⇌ CoA + 4-oxobutanoate + NADP(+) | intracellular | 1.2.1.76 | MetaCyc_GHQR_162_MONOMER or MetaCyc_GHQR_2472_MONOMER | -
MNXR24132_i | H(+) + a trans-Δ3-cis-Δ5-dodecenoyl-[acp] + NADPH ⇌ a cis-Δ5-dodecenoyl-[acp] + NADP(+) | intracellular | 1.3.1.10 | - | -
MNXR37315_i | a 3-oxo-cis-Δ7-tetradecenoyl-[acp] + CO(2) + holo-[acyl-carrier protein] ⇌ a cis-Δ5-dodecenoyl-[acp] + a malonyl-[acp] | intracellular | 2.3.1.41 | MetaCyc_GHQR_268_MONOMER or MetaCyc_GHQR_2386_MONOMER or MetaCyc_GHQR_3537_MONOMER or MetaCyc_GHQR_3538_MONOMER or MetaCyc_GHQR_2798_MONOMER or MetaCyc_GHQR_4202_MONOMER | -
MNXR64018_i | a cis-delta19-C38:1-[acp] + a malonyl-[acp] ⇌ a cis-delta21-3-oxo-C40:1-[acp] + CO(2) + holo-[acyl-carrier protein] | intracellular | 2.3.1.41 | MetaCyc_GHQR_2798_MONOMER or MetaCyc_GHQR_4202_MONOMER | -
MNXR64043_i | H(+) + a cis-delta21-3-oxo-C40:1-[acp] + NADPH ⇌ a cis-delta21-3-hydroxyC40:1-[acp] + NADP(+) | intracellular | 1.1.1.100 | MetaCyc_GHQR_2384_MONOMER | -
MNXR62624_i | H(+) + β-ketovaleryl-CoA + NADPH ⇌ (R)-3-hydroxyvaleryl-CoA + NADP(+) | intracellular | 1.1.1.36 | MetaCyc_GHQR_570_MONOMER | -
MNXR62894_i | H(+) + 3-oxo-fatty acyl-CoA(4-) + NADPH ⇌ NADP(+) + a (3R)-3-hydroxyacyl-CoA | intracellular | 1.1.1.36 | MetaCyc_GHQR_570_MONOMER | -
MNXR22956_i | a cis-2-enoyl-CoA + H2O ⇌ a (3R)-3-hydroxyacyl-CoA | intracellular | 4.2.1.17 | MetaCyc_GHQR_142_MONOMER or MetaCyc_GHQR_144_MONOMER or MetaCyc_GHQR_224_MONOMER or MetaCyc_GHQR_259_MONOMER or MetaCyc_GHQR_1138_MONOMER or MetaCyc_GHQR_1563_MONOMER or MetaCyc_GHQR_1945_MONOMER or MetaCyc_GHQR_1952_MONOMER or MetaCyc_GHQR_1955_MONOMER or MetaCyc_GHQR_2161_MONOMER or MetaCyc_GHQR_2734_MONOMER or MetaCyc_GHQR_2772_MONOMER or MetaCyc_GHQR_3424_MONOMER or MetaCyc_GHQR_3758_MONOMER or MetaCyc_GHQR_3791_MONOMER or MetaCyc_GHQR_3811_MONOMER or MetaCyc_GHQR_3815_MONOMER or MetaCyc_GHQR_3818_MONOMER or MetaCyc_GHQR_3856_MONOMER or MetaCyc_GHQR_3863_MONOMER or MetaCyc_GHQR_4184_MONOMER or MetaCyc_GHQR_4259_MONOMER or MetaCyc_GHQR_4587_MONOMER or MetaCyc_GHQR_4605_MONOMER | -
MNXR22911_i | H2O + a trans-2-enoyl-CoA ⇌ a (3R)-3-hydroxyacyl-CoA | intracellular | 4.2.1.119 | MetaCyc_GHQR_142_MONOMER or MetaCyc_GHQR_144_MONOMER or MetaCyc_GHQR_224_MONOMER or MetaCyc_GHQR_259_MONOMER or MetaCyc_GHQR_1138_MONOMER or MetaCyc_GHQR_1563_MONOMER or MetaCyc_GHQR_1945_MONOMER or MetaCyc_GHQR_1952_MONOMER or MetaCyc_GHQR_1955_MONOMER or MetaCyc_GHQR_2161_MONOMER or MetaCyc_GHQR_2734_MONOMER or MetaCyc_GHQR_2772_MONOMER or MetaCyc_GHQR_3424_MONOMER or MetaCyc_GHQR_3758_MONOMER or MetaCyc_GHQR_3791_MONOMER or MetaCyc_GHQR_3811_MONOMER or MetaCyc_GHQR_3815_MONOMER or MetaCyc_GHQR_3818_MONOMER or MetaCyc_GHQR_3856_MONOMER or MetaCyc_GHQR_3863_MONOMER or MetaCyc_GHQR_4184_MONOMER or MetaCyc_GHQR_4259_MONOMER or MetaCyc_GHQR_4587_MONOMER or MetaCyc_GHQR_4605_MONOMER | -
MNXR63284_i | H(+) + NADPH + acetoacetyl-CoA ⇌ (R)-3-hydroxybutanoyl-CoA(4-) + NADP(+) | intracellular | 1.1.1.36 | - | -
MNXR9994_i | H(+) + 3alpha,12alpha-dihydroxy-7-oxo-5beta-cholanate + NADPH ⇌ 7-epicholate + NADP(+) | intracellular | 1.1.1.201 | - | -
MNXR21508_i | H(+) + an enoylglutaryl-[acp] methyl ester + NADPH ⇌ a glutaryl-[acp] methyl ester + NADP(+) | intracellular | 1.3.1.10 | - | -
MNXR37413_i | a 3-oxo-pimelyl-[acp] methyl ester + CO(2) + holo-[acyl-carrier protein] ⇌ a glutaryl-[acp] methyl ester + a malonyl-[acp] | intracellular | 2.3.1.41 | MetaCyc_GHQR_2798_MONOMER or MetaCyc_GHQR_4202_MONOMER | -
RXN3O-1803 | a palmitoyl-[acp] + a malonyl-[acp] ⇌ a 3-oxo-stearoyl-[acp] + CO(2) + holo-[acyl-carrier protein] | intracellular | - | MetaCyc_GHQR_2798_MONOMER or MetaCyc_GHQR_4202_MONOMER | -
MNXR63788_i | H(+) + a palmitoyl-[acp] + malonyl-CoA ⇌ a 3-oxo-stearoyl-[acp] + CoA + CO(2) | intracellular | 2.3.1.41 | MetaCyc_GHQR_268_MONOMER or MetaCyc_GHQR_2386_MONOMER or MetaCyc_GHQR_3537_MONOMER or MetaCyc_GHQR_3538_MONOMER or MetaCyc_GHQR_2798_MONOMER or MetaCyc_GHQR_4202_MONOMER | -
MNXR23932_i | H(+) + a 3-oxo-stearoyl-[acp] + NADPH ⇌ a (R)-3-hydroxystearoyl-[acp] + NADP(+) | intracellular | 1.1.1.100 | - | -
MNXR23933_i | a trans-octadec-2-enoyl-[acp] + H2O ⇌ a (R)-3-hydroxystearoyl-[acp] | intracellular | 4.2.1.59 | - | -
MNXR6898_i: 12beta-hydroxysteroid:NADP+ 12-oxidoreductase | H(+) + 3alpha,7alpha-dihydroxy-12-oxo-5beta-cholanate + NADPH ⇌ 3alpha,7alpha,12beta-trihydroxy-5beta-cholanate + NADP(+) | intracellular | 1.1.1.238 | - | -
MNXR21512_i | H(+) + an enoylpimelyl-[acp] methyl ester + NADPH ⇌ a pimelyl-[acp] methyl ester + NADP(+) | intracellular | 1.3.1.10 | - | -
MNXR21513_i | H(+) + a pimelyl-[acp] + methanol ⇌ a pimelyl-[acp] methyl ester + H2O | intracellular | 3.1.1.85 | - | -
MNXR9020_i: benzoyl-CoA,NADPH:oxygen oxidoreductase (2,3-hydroxylating) | H(+) + benzoyl-CoA + dioxygen + NADPH ⇌ 2,3-dihydroxy-2,3-dihydrobenzoyl-CoA(4-) + NADP(+) | intracellular | 1.14.12.21 | MetaCyc_GHQR_4157_MONOMER | -
MNXR37353_i | H(+) + H2O + 2,3-dihydroxy-2,3-dihydrobenzoyl-CoA(4-) ⇌ formate + 3,4-dehydroadipyl-CoA semialdehyde | intracellular | 4.1.2.44 | MetaCyc_GHQR_4158_MONOMER | -
MNXR62274_i | H2O + NADP(+) + 3,4-dehydroadipyl-CoA semialdehyde ⇌ 2 H(+) + NADPH + cis-3,4-dehydroadipyl-CoA | intracellular | 1.2.1.77 | MetaCyc_GHQR_3843_MONOMER | -
MNXR63202_i | 2 H(+) + 2,3-didehydroadipoyl-CoA ⇌ cis-3,4-dehydroadipyl-CoA | intracellular | - | - | -
MNXR2552_i: glycinamide ribonucleotide transformylase | H(+) + N(2)-formyl-N(1)-(5-phospho-D-ribosyl)glycinamide(2-) + ADP + phosphate ⇌ ATP + formate + N(1)-(5-phospho-D-ribosyl)glycinamide(1-) | intracellular | 2.1.2.- | MetaCyc_GHQR_2406_MONOMER | -
MNXR7342_i: Formyl-L-methionyl peptide amidohydrolase | H2O + formyl-L-methionyl peptide ⇌ H(+) + formate + methionyl peptide | intracellular | 3.5.1.88 | MetaCyc_GHQR_712_MONOMER | -
MNXR37029_i | H2O + N-formylkynurenine ⇌ 3 H(+) + L-kynurenine zwitterion + formate | intracellular | 3.5.1.9 | MetaCyc_GHQR_2862_MONOMER | -
MNXR57577_i | 3 H(+) + 5'-deoxyadenosine + formate + L-methionine zwitterion + 4-amino-2-methyl-5-phosphonatomethylpyrimidine(2-) + carbon monoxide ⇌ S-adenosyl-L-methionine + 5-amino-1-(5-phosphonato-D-ribosyl)imidazol-3-ium | intracellular | 4.1.99.17 | MetaCyc_GHQR_1792_MONOMER | -
MNXR37815_i | H(+) + S-adenosyl-L-homocysteine + cobalt-precorrin-3 ⇌ S-adenosyl-L-methionine + cobalt-precorrin-2 | intracellular | 2.1.1.151 | MetaCyc_GHQR_3469_MONOMER | -
MNXR63613_i | 4 H(+) + cobalt-precorrin-2 ⇌ precorrin-2(7-) + Co(2+) | intracellular | 4.99.1.3 | - | -
MNXR4115_i | H(+) + precorrin-3A(7-) + S-adenosyl-L-homocysteine ⇌ S-adenosyl-L-methionine + precorrin-2(7-) | intracellular | 2.1.1.130 | MetaCyc_GHQR_3469_MONOMER | -
MNXR6043_i | S-adenosyl-L-homocysteine + precorrin-2(7-) ⇌ S-adenosyl-L-methionine + precorrin-1(8-) | intracellular | 2.1.1.107 | MetaCyc_GHQR_4483_MONOMER | -
MNXR5475_i: S-adenosyl-L-methionine:uroporphyrinogen-III C-methyltransferase | H(+) + S-adenosyl-L-homocysteine + precorrin-1(8-) ⇌ S-adenosyl-L-methionine + uroporphyrinogen III(8-) | intracellular | 2.1.1.107 | MetaCyc_GHQR_1712_MONOMER | -
MNXR24277_i | S-adenosyl-L-homocysteine + a methylated ribosomal protein L11 ⇌ S-adenosyl-L-methionine + a non-methylated ribosomal protein L11 | intracellular | - | MetaCyc_GHQR_1857_MONOMER | -
MNXR19362_i: S-Adenosyl-L-methionine:unsaturated-phospholipid methyltransferase (cyclizing) | H(+) + S-adenosyl-L-homocysteine + a phospholipid cyclopropane fatty acid ⇌ a phospholipid olefinic fatty acid + S-adenosyl-L-methionine | intracellular | 2.1.1.79 | MetaCyc_GHQR_2375_MONOMER or MetaCyc_GHQR_2940_MONOMER | -
MNXR63990_i | 2 5'-deoxyadenosine + 2 L-methionine zwitterion + a [lipoyl-carrier protein] N6-lipoyl-L-lysine ⇌ 2 S-adenosyl-L-methionine + a [lipoyl-carrier protein] N6-octanoyl-L-lysine + 2 hydrogen sulfide | intracellular | 2.8.1.8 | MetaCyc_GHQR_3630_MONOMER or MetaCyc_GHQR_2920_MONOMER | -
MNXR62756_i | a [glycine-cleavage complex H protein] N6-octanoyl-L-lysine + lipoylprotein ⇌ a [lipoyl-carrier protein] N6-octanoyl-L-lysine + glycine cleavage system lipoyl carrier | intracellular | 2.3.1.- | - | -
MNXR63877_i | ATP + octanoate + lipoylprotein ⇌ diphosphate(3-) + AMP + a [lipoyl-carrier protein] N6-octanoyl-L-lysine | intracellular | - | - | -
MNXR63989_i | an octanoyl-[acp] + lipoylprotein ⇌ a [lipoyl-carrier protein] N6-octanoyl-L-lysine + holo-[acyl-carrier protein] | intracellular | 2.3.1.181 | MetaCyc_GHQR_2286_MONOMER | -
MNXR37201_i | holo-[acyl-carrier protein] + Kdo2-lipid A(6-) ⇌ (KDO)2-(lauroyl)-lipid IVA + a myristoyl-[acp] | intracellular | 2.3.1.- | MetaCyc_GHQR_3540_MONOMER | -
MNXR37202_i | (KDO)2-(palmitoleoyl-myristoyl)-lipid A + holo-[acyl-carrier protein] ⇌ a myristoyl-[acp] + (KDO)2-(palmitoleoyl)-lipid IVA | intracellular | 2.3.1.- | - | -
MNXR63797_i | H(+) + a myristoyl-[acp] + malonyl-CoA ⇌ CoA + CO(2) + a 3-oxo-palmitoyl-[acp] | intracellular | 2.3.1.41 | MetaCyc_GHQR_268_MONOMER or MetaCyc_GHQR_2386_MONOMER or MetaCyc_GHQR_3537_MONOMER or MetaCyc_GHQR_3538_MONOMER or MetaCyc_GHQR_2798_MONOMER or MetaCyc_GHQR_4202_MONOMER | -
MNXR37885_i | CO(2) + a 3-oxo-palmitoyl-[acp] + holo-[acyl-carrier protein] ⇌ a myristoyl-[acp] + a malonyl-[acp] | intracellular | 2.3.1.41 | - | -
MNXR23953_i | H(+) + NADH(2-) + a trans tetradec-2-enoyl-[acp] ⇌ a myristoyl-[acp] + NAD(+) | intracellular | 1.3.1.9 | - | -
MNXR22345_i | H(+) + NADH(2-) + 3-[(3aS,4S,5R,7aS)-5-hydroxy-7a-methyl-1-oxo-octahydro-1H-inden-4-yl]-3-oxopropanoyl-CoA ⇌ NAD(+) + 3-[(3aS,4S,5R,7aS)-5-hydroxy-7a-methyl-1-oxo-octahydro-1H-inden-4-yl]-3-hydroxypropanoyl-CoA | intracellular | 1.1.1.35 | - | -
MNXR22344_i | H2O + (2E)-3-[(3aS,4S,5R,7aS)-5-hydroxy-7a-methyl-1-oxo-octahydro-1H-inden-4-yl]prop-2-enoyl-CoA ⇌ 3-[(3aS,4S,5R,7aS)-5-hydroxy-7a-methyl-1-oxo-octahydro-1H-inden-4-yl]-3-hydroxypropanoyl-CoA | intracellular | 4.2.1.- | - | -
MNXR62675_i | H(+) + NADH(2-) + propanoyl-CoA ⇌ CoA + NAD(+) + propanal | intracellular | 1.2.1.- | - | -
MNXR61624_i | CoA + 4-methyl-2-oxopentanoate + NAD(+) ⇌ NADH(2-) + CO(2) + isovaleryl-CoA | intracellular | 1.2.1.- | MetaCyc_GHQR_460_MONOMER | -
MNXR63858_i | an oxidized electron-transfer flavoprotein + isovaleryl-CoA ⇌ a reduced electron-transfer flavoprotein + 3-methylcrotonyl-CoA | intracellular | 1.3.8.4 | - | -
MNXR24757_i | H2O + an oxidized electron-transfer flavoprotein + sarcosine ⇌ a reduced electron-transfer flavoprotein + glycine + formaldehyde | intracellular | 1.5.8.3 | - | -
MNXR4427_i: methanol:hydrogen-peroxide oxidoreductase | 2 H2O + formaldehyde ⇌ methanol + hydrogen peroxide | intracellular | 1.11.1.21, 1.11.1.6, 1.11.1.7 | Rpdx1_0789 or Rpdx1_0192 | -
MNXR62022_i | methanol + peptidyl-glutamate ⇌ a protein-L-glutamate--O5-methyl-ester + H2O | intracellular | 3.1.1.61 | MetaCyc_GHQR_519_MONOMER or MetaCyc_GHQR_3938_MONOMER | -
MNXR61903_i | S-adenosyl-L-methionine + peptidyl-glutamate ⇌ a protein-L-glutamate--O5-methyl-ester + S-adenosyl-L-homocysteine | intracellular | 2.1.1.80 | MetaCyc_GHQR_520_MONOMER or MetaCyc_GHQR_3937_MONOMER | -
MNXR62389_i | S-adenosyl-L-homocysteine + malonyl-CoA methyl ester ⇌ S-adenosyl-L-methionine + malonyl-CoA | intracellular | 2.1.1.197 | - | -
MNXR63796_i | H(+) + a dodecanoyl-[acp] + malonyl-CoA ⇌ CoA + CO(2) + a 3-oxo-myristoyl-[acp] | intracellular | 2.3.1.41 | MetaCyc_GHQR_268_MONOMER or MetaCyc_GHQR_2386_MONOMER or MetaCyc_GHQR_3537_MONOMER or MetaCyc_GHQR_3538_MONOMER or MetaCyc_GHQR_2798_MONOMER or MetaCyc_GHQR_4202_MONOMER | -
MNXR63792_i | H(+) + a butyryl-[acp] + malonyl-CoA ⇌ CoA + CO(2) + a 3-oxo-hexanoyl-[acp] | intracellular | 2.3.1.41 | MetaCyc_GHQR_268_MONOMER or MetaCyc_GHQR_2386_MONOMER or MetaCyc_GHQR_3537_MONOMER or MetaCyc_GHQR_3538_MONOMER or MetaCyc_GHQR_2798_MONOMER or MetaCyc_GHQR_4202_MONOMER | -
MNXR37880_i | CO(2) + a 3-oxo-hexanoyl-[acp] + holo-[acyl-carrier protein] ⇌ a butyryl-[acp] + a malonyl-[acp] | intracellular | 2.3.1.41 | MetaCyc_GHQR_2798_MONOMER or MetaCyc_GHQR_4202_MONOMER | -
MNXR62129_i | H(+) + 5'-S-methyl-5'-thioadenosine + N-butyryl-L-homoserine lactone + holo-[acyl-carrier protein] ⇌ S-adenosyl-L-methionine + a butyryl-[acp] | intracellular | 2.3.1.184 | MetaCyc_GHQR_590_MONOMER | -
MNXR23948_i | H(+) + NADH(2-) + a crotonyl-[acp] ⇌ a butyryl-[acp] + NAD(+) | intracellular | 1.3.1.9 | - | -
MNXR62107_i | H2O + NAD(+) + a primary alcohol ⇌ H(+) + NADH(2-) + alkyl hydroperoxide | intracellular | 1.8.1.- | MetaCyc_GHQR_994_MONOMER or MetaCyc_GHQR_1274_MONOMER or MetaCyc_GHQR_1300_MONOMER or MetaCyc_GHQR_3097_MONOMER | -
MNXR61450_i | [protein]-disulfide + H2O + a primary alcohol ⇌ alkyl hydroperoxide + 2 peptidyl-cysteine | intracellular | 1.11.1.15 | MetaCyc_GHQR_1005_MONOMER or MetaCyc_GHQR_1736_MONOMER or MetaCyc_GHQR_4460_MONOMER | -
MNXR63926_i | thioredoxin + alkyl hydroperoxide ⇌ thioredoxin disulfide + H2O + a primary alcohol | intracellular | 1.11.1.15 | MetaCyc_GHQR_1005_MONOMER or MetaCyc_GHQR_1736_MONOMER or MetaCyc_GHQR_4460_MONOMER | -
MNXR56440_i: phosphate-monoester phosphohydrolase | a primary alcohol + phosphate ⇌ phosphate monoester (0) + H2O | intracellular | 3.1.3.1, 3.1.3.2 | MetaCyc_GHQR_232_MONOMER or MetaCyc_GHQR_4775_MONOMER | -
MNXR59606_i: alkane,reduced-flavoprotein:oxygen oxidoreductase (RH-hydroxylating) | H2O + an oxidized flavoprotein + a primary alcohol ⇌ a reduced flavoprotein + A + dioxygen | intracellular | 1.14.14.1 | MetaCyc_GHQR_263_MONOMER or MetaCyc_GHQR_957_MONOMER or MetaCyc_GHQR_1184_MONOMER or MetaCyc_GHQR_1581_MONOMER or MetaCyc_GHQR_3697_MONOMER or MetaCyc_GHQR_3958_MONOMER | -
MNXR56686_i: RCH2NH2:oxygen oxidoreductase(deaminating)(flavin-containing) | H2O + dioxygen + an alkylamine ⇌ H(+) + NH4(+) + hydrogen peroxide + aldehyde | intracellular | 1.4.3.10, 1.4.3.12, 1.4.3.21, 1.4.3.22, 1.4.3.4, 1.4.3.5, 1.4.3.8 | MetaCyc_GHQR_35_MONOMER or MetaCyc_GHQR_251_MONOMER or MetaCyc_GHQR_1967_MONOMER or MetaCyc_GHQR_2196_MONOMER or MetaCyc_GHQR_2938_MONOMER or MetaCyc_GHQR_3560_MONOMER | -
MNXR7114_i: aldehyde:NADP+ oxidoreductase | H2O + aldehyde + NADP(+) ⇌ 2 H(+) + NADPH + fatty acid anion | intracellular | 1.2.1.4, 1.2.1.5 | MetaCyc_GHQR_112_MONOMER or MetaCyc_GHQR_602_MONOMER or MetaCyc_GHQR_3417_MONOMER or MetaCyc_GHQR_3882_MONOMER | -
MNXR10704_i: Acyl-CoA hydrolase | H2O + acyl-CoA ⇌ H(+) + CoA + fatty acid anion | intracellular | 3.1.2.18, 3.1.2.19, 3.1.2.20 | MetaCyc_GHQR_361_MONOMER | -